Pathway: RNA degradation - Listeria monocytogenes serotype 4b LL195
KEGG pathway lmog03018
Organism: Listeria monocytogenes serotype 4b LL195 (Prokaryotes > Bacteria > Bacilli > Listeria)
The steps and any description are KEGG's general ones. This genome's genes are matched to them by orthology.
Class: Genetic Information Processing > Folding, sorting and degradation

[Genes]
  pfkA (BN389_15960): 6-phosphofructokinase [K00850; EC 2.7.1.11]
  pnp (BN389_13550): Polyribonucleotide nucleotidyltransferase [K00962; EC 2.7.7.8]
  eno (BN389_24180): Enolase [K01689; EC 4.2.1.11]
  rho (BN389_25120): transcription termination factor Rho [K03628]
  recS (BN389_19670): Probable ATP-dependent DNA helicase recS [K03654; EC 5.6.2.4]
  recQ (BN389_27330): Probable ATP-dependent DNA helicase recQ [K03654; EC 5.6.2.4]
  hfq (BN389_13190): host factor-I protein [K03666]
  dnaK (BN389_14980): molecular chaperone DnaK [K04043]
  groL (BN389_20970): 60 kDa chaperonin [K04077; EC 5.6.1.7]
  cshA (BN389_08940): DEAD-box ATP-dependent RNA helicase CshA [K05592; EC 5.6.2.7]
  dbpA (BN389_12680): ATP-dependent RNA helicase dbpA [K05592; EC 5.6.2.7]
  rnr (BN389_24120): Ribonuclease R [K12573; EC 3.1.13.1]
  BN389_14600: Ribonuclease J 2 [K12574; EC 3.1.-.-]
  rny (BN389_14250): ribonucrease Y [K18682; EC 3.1.-.-]
